One subsystem of B_crossotus (behzadk/ParaGEM), a genome-scale metabolic model of an organism or community that the file does not name: 10 reactions.
The model file names no subsystems; reactions are grouped by the subsystem or pathway that their identifiers have in BiGG, VMH, KEGG or MetaCyc, so a group may be only a fragment of its pathway.

1. 3-deoxy -D-manno-octulosonic -acid 8-phosphate synthase, EC 2.5.1.55
   D-Arabinose 5-phosphate + H2O + Phosphoenolpyruvate → 3-Deoxy-D-manno-octulosonate 8-phosphate + Phosphate  (cytosol)

2. 3-deoxy-manno-octulosonate-8-phosphatase, EC 3.1.3.45
   H2O + 3-Deoxy-D-manno-octulosonate 8-phosphate → 3-Deoxy-D-manno-2-octulosonate + Phosphate  (cytosol)

3. UDP-N-acetylglucosamine acyltransferase, EC 2.3.1.129
   (R)-3-Hydroxytetradecanoyl-[acyl-carrier protein] + UDP-N-acetyl-D-glucosamine ⇌ Acyl carrier protein + UDP-3-O-(3-hydroxytetradecanoyl)-N-acetylglucosamine  (cytosol)

4. UDP-3-O-acetylglucosamine deacetylase, EC 3.5.1.108
   H2O + UDP-3-O-(3-hydroxytetradecanoyl)-N-acetylglucosamine → Acetate + UDP-3-O-(3-hydroxytetradecanoyl)-D-glucosamine  (cytosol)

5. UDP-3-O-(3-hydroxymyristoyl)glucosamine acyltransferase, EC 2.3.1.191
   (R)-3-Hydroxytetradecanoyl-[acyl-carrier protein] + UDP-3-O-(3-hydroxytetradecanoyl)-D-glucosamine → Acyl carrier protein + H+ + UDP-2,3-bis(3-hydroxytetradecanoyl)glucosamine  (cytosol)

6. Lipid A disaccaride synthase, EC 2.4.1.182
   2,3-Bis(3-hydroxytetradecanoyl)-beta-D-glucosaminyl 1-phosphate + UDP-2,3-bis(3-hydroxytetradecanoyl)glucosamine → H+ + Lipid A Disaccharide + UDP  (cytosol)

7. Tetraacyldisaccharide 4'kinase, EC 2.7.1.130
   ATP + Lipid A Disaccharide → ADP + H+ + 2,3,2'3'-Tetrakis(beta-hydroxymyristoyl)-D-glucosaminyl-1,6-beta-D-glucosamine 1,4'-bisphosphate  (cytosol)

8. 3-deoxy-D-manno-octulosonic acid transferase, EC 2.4.99.12
   CMP-3-deoxy-D-manno-octulosonate + 2,3,2'3'-Tetrakis(beta-hydroxymyristoyl)-D-glucosaminyl-1,6-beta-D-glucosamine 1,4'-bisphosphate → CMP + H+ + KDO-lipid IV(A)  (cytosol)

9. 3-deoxy-D-manno-octulosonic acid transferase, EC 2.4.99.13
   CMP-3-deoxy-D-manno-octulosonate + KDO-lipid IV(A) → CMP + H+ + KDO(2)-lipid IV(A)  (cytosol)

10. UDP-sugar hydrolase, EC 3.6.1.54
   H2O + UDP-2,3-bis(3-hydroxytetradecanoyl)glucosamine → 2 H+ + 2,3-Bis(3-hydroxytetradecanoyl)-beta-D-glucosaminyl 1-phosphate + UMP  (cytosol)

Subsystem: Lipopolysaccharide Biosynthesis / Recycling